Parabacteroides distasonis ATCC 8503 (medlocklab/iterative_pfba): Vitamin B6 metabolism
Organism: Parabacteroides distasonis ATCC 8503
12 reactions and 8 genes.
The model file names no subsystems; reactions are grouped by the subsystem or pathway that their identifiers have in BiGG, VMH, KEGG or MetaCyc, so a group may be only a fragment of its pathway.

1. D-erythrose 4-phosphate:NAD+ oxidoreductase, EC 1.2.1.72
   H2O + NAD + D-Erythrose4-phosphate => NADH + 2 H+ + 4-Phosphoerythronate  (cytosol)
   Genes: 435591_._13_._peg_._279

2. 4-phospho-D-erythronate:NAD+ 2-oxidoreductase, EC 1.1.1.290
   NAD + 4-Phosphoerythronate <=> NADH + H+ + 2-Oxo-3-hydroxy-4-phosphobutanoate  (cytosol)
   Genes: 435591_._13_._peg_._2793

3. O-Phospho-4-hydroxy-L-threonine:2-oxoglutarate aminotransferase, EC 2.6.1.52
   2-Oxoglutarate + 4-(Phosphonooxy)-threonine <=> L-Glutamate + 2-Oxo-3-hydroxy-4-phosphobutanoate  (cytosol)
   Genes: 435591_._13_._peg_._490

4. NAD-dependent threonine 4-phosphate dehydrogenase, EC 1.1.1.262
   NAD + 4-(Phosphonooxy)-threonine <=> NADH + H+ + 2-Amino-3-oxo-4-phosphonooxybutyrate  (cytosol)
   Genes: 435591_._13_._peg_._179 or 435591_._13_._peg_._179

5. rxn05116
   H+ + 2-Amino-3-oxo-4-phosphonooxybutyrate => CO2 + 3-Amino-2-oxopropyl phosphate  (cytosol)
   Genes: 435591_._13_._peg_._179

6. pyridoxine 5'-phosphate synthase, EC 2.6.99.2
   1-deoxy-D-xylulose5-phosphate + 3-Amino-2-oxopropyl phosphate => 2 H2O + Phosphate + H+ + Pyridoxine phosphate  (cytosol)
   Genes: 435591_._13_._peg_._1532

7. ATP:pyridoxine 5'-phosphotransferase, EC 2.7.1.-, 2.7.1.35
   ATP + Pyridoxol <=> ADP + H+ + Pyridoxine phosphate  (cytosol)
   Genes: 435591_._13_._peg_._1711

8. Pyridoxine 5-phosphate:oxygen oxidoreductase (deaminating), EC 1.4.3.5
   O2 + Pyridoxine phosphate => Pyridoxal phosphate + H2O2  (cytosol)
   Genes: 435591_._13_._peg_._2080

9. ATP:pyridoxal 5'-phosphotransferase, EC 2.7.1.35
   ATP + Pyridoxal <=> ADP + Pyridoxal phosphate + H+  (cytosol)
   Genes: 435591_._13_._peg_._1711

10. O-Phospho-4-hydroxy-L-threonine phospho-lyase (adding water), EC 4.2.3.1
   H2O + 4-(Phosphonooxy)-threonine => Phosphate + 4-Hydroxy-L-threonine  (cytosol)
   Genes: 435591_._13_._peg_._250

11. ATP:pyridoxal 5'-phosphotransferase, EC 2.7.1.35
   ATP + PM <=> ADP + H+ + Pyridoxamine phosphate  (cytosol)
   Genes: 435591_._13_._peg_._1711

12. Pyridoxamine-5'-phosphate:oxygen oxidoreductase (deaminating), EC 1.4.3.5
   H2O + O2 + Pyridoxamine phosphate => NH3 + Pyridoxal phosphate + H2O2  (cytosol)
   Genes: 435591_._13_._peg_._2080